762948.4 (emmamglass/PATHGENN): Porphyrin and chlorophyll metabolism
Organism: Rothia dentocariosa ATCC 17931
24 reactions and 28 genes.
The model file names no subsystems; reactions are grouped by the subsystem or pathway that their identifiers have in BiGG, VMH, KEGG or MetaCyc, so a group may be only a fragment of its pathway.
Identifiers like fpr:FP2_02770 are KEGG genes, often of other species, which seem to stand in for this genome's matching genes.

1. S-Adenosyl-L-Methionine:Cobalt-Precorrin-5B (C1)-Methyltransferase, EC 2.1.1.195
   S-Adenosyl-L-methionine + Cobalt-precorrin 5B ⇌ S-Adenosyl-homocysteine + Cobalt-precorrin 6 + H+  (cytosol)
   Genes: fpr:FP2_02770 or fpa:FPR_29210 or pth:PTH_0951 or fpra:CG447_11805

2. Uroporphyrinogen Methyltransferase, EC 2.1.1.107
   2 S-Adenosyl-L-methionine + UroporphyrinogenIII ⇌ 2 S-Adenosyl-homocysteine + H+ + Precorrin 2  (cytosol)
   Genes: mdx:BTO20_22560 or rdn:HMPREF0733_12086

3. S-Adenosyl-L-methionine:uroporphyrin-III C-methyltransferase, EC 1.3.1.76
   Precorrin 2 + NAD ⇌ Sirohydrochlorin + NADH + 2 H+  (cytosol)
   Genes: mdx:BTO20_22560

4. Sirohydrochlorin Ferrochelatase, EC 4.99.1.4
   Sirohydrochlorin + Fe2+ ⇌ Siroheme + 2 H+  (cytosol)
   Genes: mdx:BTO20_22560

5. Anaerobic Cobalt Chelatase, EC 4.99.1.3
   Co2+ + Sirohydrochlorin ⇌ Cobalt-precorrin 2 + 2 H+  (cytosol)
   Genes: kal:KALB_1452

6. Ferroxidase, Iron Ii:Oxygen Oxidoreductase, EC 1.16.3.1
   O2 + 4 Fe2+ + 4 H+ ⇌ 4 fe3 + 2 H2O  (cytosol)
   Genes: rdn:HMPREF0733_10957

7. chlorophyllide-a:NADP+ oxidoreductase, EC 1.3.1.75
   Divinylprotochlorophyllide + NADPH + H+ ⇌ Protochlorophyllide + NADP  (cytosol)
   Genes: porl:BG023_11867 or suam:BOO69_04815 or syg:sync_1014

8. 4VCR, EC 1.3.1.75
   Chlorophyllide + NADP ⇌ Divinyl chlorophyllide a + NADPH + H+  (cytosol)
   Genes: porl:BG023_11867 or suam:BOO69_04815 or syg:sync_1014

9. (S)-4-Amino-5-oxopentanoate 4,5-aminomutase, EC 5.4.3.8
   L-Glutamate1-semialdehyde ⇌ 5-Aminolevulinate  (cytosol)
   Genes: rdn:HMPREF0733_10102 or ckp:ckrop_1905

10. 5-Aminolevulinate hydro-lyase(adding 5-aminolevulinate and, EC 4.2.1.24
   2 5-Aminolevulinate → 2 H2O + H+ + Porphobilinogen  (cytosol)
   Genes: rdn:HMPREF0733_10108

11. (4-[2-carboxyethyl]-3-[carboxymethyl]pyrrol-2-yl)methyltransferase (hydrolysing), EC 2.5.1.61, 4.3.1.8
   4 Porphobilinogen + H2O → 4 NH3 + Hydroxymethylbilane  (cytosol)
   Genes: rdn:HMPREF0733_10110

12. Hydroxymethylbilane hydro-lyase(cyclizing), EC 4.2.1.75
   Hydroxymethylbilane ⇌ UroporphyrinogenIII + H2O  (cytosol)
   Genes: gbr:Gbro_3505 or rdn:HMPREF0733_10109

13. Uroporphyrinogen Iii Decarboxylase, EC 4.1.1.37
   4 H+ + UroporphyrinogenIII → 4 CO2 + CoproporphyrinogenIII  (cytosol)
   Genes: rdn:HMPREF0733_10115

14. Coproporphyrinogen-Iii:S-Adenosyl-L-Methionine Oxidoreductase(Decarboxylating), EC 1.3.98.3, 1.3.99.22
   CoproporphyrinogenIII + 2 S-Adenosyl-L-methionine ⇌ 2 CO2 + 2 L-Methionine + ProtoporphyrinogenIX + 2 5'-Deoxyadenosine  (cytosol)
   Genes: sti:Sthe_2394

15. Protoporphyrinogen Oxidase (Ppox), EC 1.3.3.4
   2 ProtoporphyrinogenIX + 3 O2 ⇌ 2 Protoporphyrin + 6 H2O  (cytosol)
   Genes: rdn:HMPREF0733_10114

16. FCLT, EC 4.99.1.1
   Protoporphyrin + Fe2+ ⇌ Heme + 2 H+  (cytosol)
   Genes: rdn:HMPREF0733_10111 or amy:ADJ76_01665

17. Heme O Biosynthesis, EC 2.5.1.-
   Heme + H2O + Farnesyldiphosphate ⇌ hemeO + PPi + H+  (cytosol)
   Genes: rdn:HMPREF0733_11887

18. Magnesium-protoporphyrin IX chelatase, EC 6.6.1.1
   Mg + H2O + ATP + Protoporphyrin ⇌ Mg-protoporphyrin IX + ADP + Phosphate + 3 H+  (cytosol)
   Genes: elq:Ga0102493_111846

19. precorrin-8X methylmutase, EC 5.4.1.2, 5.4.99.60
   Cobalt-precorrin 8 ⇌ Cobyrinate + H+  (cytosol)
   Genes: ana:alr3162

20. Precorrin 8X 11,12-methylmutase, EC 5.4.1.2, 5.4.99.61
   Precorrin 8 + 3 H+ ⇌ Hydrogenobyrinate  (cytosol)
   Genes: ana:alr3162

21. CobT, EC 2.4.2.21
   Dimethylbenzimidazole + Nicotinate ribonucleotide ⇌ H+ + Niacin + alpha-Ribazole 5'-phosphate  (cytosol)
   Genes: bpsa:BBU_1201

22. alpha-ribazole 5-phosphate phosphatase, EC 3.1.3.73
   alpha-Ribazole 5'-phosphate + H2O → alpha-Ribazole + Phosphate  (cytosol)
   Genes: cgy:CGLY_10070

23. adenosylcobyric acid synthase (glutamine-hydrolysing), EC 6.3.5.10
   Adenosyl cobyrinate diamide + 4 H2O + 4 ATP + 4 L-Glutamine ⇌ Adenosylcobyric acid + 4 ADP + 4 Phosphate + 4 L-Glutamate + 4 H+  (cytosol)
   Genes: mja:MJ_0484

24. RXN-10642, EC 4.1.1.37
   UroporphyrinogenI + 4 H+ → CoproporphyrinogenI + 4 CO2  (cytosol)
   Genes: rdn:HMPREF0733_10115